Tyrosine, Tryptophan, and Phenylalanine Metabolism in an organism or community that the file does not name
Subsystem of SA_300T_an (abzuniga22/gem3), a genome-scale metabolic model of an organism or community that the file does not name. It holds 21 reactions and 21 genes.
The model file names no subsystems; reactions are grouped by the subsystem or pathway that their identifiers have in BiGG, VMH, KEGG or MetaCyc, so a group may be only a fragment of its pathway.

1. amidase (AMID3), EC 3.5.1.4
   H2O + Indole-3-acetamide -> Ammonium + Indole-3-acetate  (cytosol)
   Genes: USA300HOU_2029

2. shikimate dehydrogenase (SHK3Dr), EC 1.1.1.25, 1.1.1.282
   NADP+ + Shikimate <-> H+ + NADPH + 3-Dehydroshikimate  (cytosol)
   Genes: USA300HOU_1597

3. 3-dehydroquinate dehydratase (DHQD)
   3-Dehydroquinate <-> H2O + 3-Dehydroshikimate  (cytosol)
   Genes: USA300HOU_0836

4. 3-deoxy-D-arabino-heptulosonate 7-phosphate synthetase (DDPA), EC 2.5.1.54
   H2O + Phosphoenolpyruvate + D-Erythrose 4-phosphate -> H+ + Phosphate + 2-Dehydro-3-deoxy-D-arabino-heptonate 7-phosphate  (cytosol)
   Genes: USA300HOU_1727

5. 3-dehydroquinate synthase (DHQS), EC 4.2.3.4
   2-Dehydro-3-deoxy-D-arabino-heptonate 7-phosphate -> H+ + Phosphate + 3-Dehydroquinate  (cytosol)
   Genes: USA300HOU_1403

6. 3-dehydroquinate dehydratase, irreversible (DHQTi), EC 4.2.1.10
   3-Dehydroquinate -> H2O + 3-Dehydroshikimate  (cytosol)
   Genes: USA300HOU_0806 or USA300HOU_0836

7. phenylalanine transaminase (PHETA1), EC 2.6.1.1, 2.6.1.5, 2.6.1.57
   2-Oxoglutarate + L-Phenylalanine <-> L-Glutamate + Phenylpyruvate  (cytosol)
   Genes: (USA300HOU_2678 and USA300HOU_0747) or USA300HOU_1940

8. tyrosine transaminase (TYRTA), EC 2.6.1.1, 2.6.1.5, 2.6.1.57
   2-Oxoglutarate + L-Tyrosine <-> L-Glutamate + 3-(4-Hydroxyphenyl)pyruvate  (cytosol)
   Genes: (USA300HOU_2678 and USA300HOU_0747) or USA300HOU_1940

9. shikimate kinase (SHKK), EC 2.7.1.71
   ATP + Shikimate -> ADP + Shikimate 5-phosphate  (cytosol)
   Genes: USA300HOU_1539

10. 3-phosphoshikimate 1-carboxyvinyltransferase (PSCVT), EC 2.5.1.19
   Phosphoenolpyruvate + Shikimate 5-phosphate <-> H+ + Phosphate + 5-O-(1-Carboxyvinyl)-3-phosphoshikimate  (cytosol)
   Genes: USA300HOU_1402

11. chorismate synthase (CHORS), EC 4.2.3.5
   5-O-(1-Carboxyvinyl)-3-phosphoshikimate -> H+ + Phosphate + chorismate  (cytosol)
   Genes: USA300HOU_1404

12. anthranilate synthase (ANS), EC 4.1.3.27
   L-Glutamine + chorismate -> H+ + L-Glutamate + Pyruvate + Anthranilate  (cytosol)
   Genes: USA300HOU_1303 and USA300HOU_1302

13. anthranilate phosphoribosyltransferase (ANPRT), EC 2.4.2.18
   Anthranilate + 5-Phospho-alpha-D-ribose 1-diphosphate -> Diphosphate + N-(5-Phospho-D-ribosyl)anthranilate  (cytosol)
   Genes: USA300HOU_1304

14. chorismate mutase (CHORM), EC 5.4.99.5
   chorismate -> Prephenate  (cytosol)
   Genes: USA300HOU_1727

15. prephenate dehydrogenase (PPND), EC 1.3.1.12
   NAD+ + Prephenate -> CO2 + NADH + 3-(4-Hydroxyphenyl)pyruvate  (cytosol)
   Genes: USA300HOU_1300

16. prephenate dehydratase (PPNDH), EC 4.2.1.51, 4.2.1.91
   H+ + Prephenate -> H2O + CO2 + Phenylpyruvate  (cytosol)
   Genes: USA300HOU_1917

17. prephenate dehydrogenase (NADP) (PPND2), EC 1.3.1.13
   NADP+ + Prephenate -> NADPH + CO2 + 3-(4-Hydroxyphenyl)pyruvate  (cytosol)
   Genes: USA300HOU_1300

18. indole-3-glycerol-phosphate synthase (IGPS), EC 4.1.1.48
   H+ + 1-(2-Carboxyphenylamino)-1-deoxy-D-ribulose 5-phosphate -> H2O + CO2 + C'-(3-Indolyl)-glycerol 3-phosphate  (cytosol)
   Genes: USA300HOU_1305

19. tryptophan synthase (indoleglycerol phosphate) (TRPS1), EC 4.2.1.20
   C'-(3-Indolyl)-glycerol 3-phosphate + L-Serine -> H2O + Glyceraldehyde 3-phosphate + L-Tryptophan  (cytosol)
   Genes: USA300HOU_1307 and USA300HOU_1308

20. tryptophan synthase (indole) (TRPS2), EC 4.2.1.122, 4.2.1.20
   Indole + L-Serine -> H2O + L-Tryptophan  (cytosol)
   Genes: USA300HOU_1307 and USA300HOU_1308

21. serine O-acetyltransferase (SERAT), EC 2.3.1.30
   Acetyl-CoA + L-Serine <-> O-Acetyl-L-serine + CoA  (cytosol)
   Genes: USA300HOU_0522